One subsystem of AGORA2 Bacteroides acidifaciens JCM 10556, a genome-scale metabolic model of Bacteroides acidifaciens JCM 10556, version 2.01: 14 reactions and 35 genes.

reaction | equation | compartment | EC | gene rule | PMID
N-Acetylneuraminate lyase | N-acetylneuraminate → N-acetyl-D-mannosamine + Pyruvate | cytosol | 4.1.3.3 | Bacteroides_acidifaciens_JCM_10556__.RAST.CDS.1087 | -
N-Acetylglucosamine 2-Epimerase | N-acetyl-D-glucosamine ⇌ N-acetyl-D-mannosamine | cytosol | 5.1.3.8 | Bacteroides_acidifaciens_JCM_10556__.RAST.CDS.1086 | -
UDP-N-acetyl-D-glucosamine 2-epimerase (Hydrolysis) | H2O + UDP-N-acetyl-alpha-D-glucosamine(2-) ⇌ N-acetyl-D-mannosamine + H+ + UDP | cytosol | 3.2.1.183, 5.1.3.14, 5.1.3.7 | Bacteroides_acidifaciens_JCM_10556__.RAST.CDS.1042 or Bacteroides_acidifaciens_JCM_10556__.RAST.CDS.837 | -
N-Acetylglucosamine-6-Phosphate Deacetylase | N-acetyl-D-glucosamine 6-phosphate(2-) + H2O → Acetate + D-Glucosamine 6-phosphate | cytosol | 3.5.1.25 | Bacteroides_acidifaciens_JCM_10556__.RAST.CDS.1373 or Bacteroides_acidifaciens_JCM_10556__.RAST.CDS.1374 or Bacteroides_acidifaciens_JCM_10556__.RAST.CDS.1375 | -
Glucosamine-6-Phosphate Deaminase | D-Glucosamine 6-phosphate + H2O → D-Fructose 6-phosphate + Ammonium | cytosol | 3.5.99.6 | Bacteroides_acidifaciens_JCM_10556__.RAST.CDS.2384 or Bacteroides_acidifaciens_JCM_10556__.RAST.CDS.4576 or Bacteroides_acidifaciens_JCM_10556__.RAST.CDS.228 or Bacteroides_acidifaciens_JCM_10556__.RAST.CDS.227 | -
Glutamine-Fructose-6-Phosphate Transaminase | D-Fructose 6-phosphate + L-glutamine → D-Glucosamine 6-phosphate + L-glutamate | cytosol | 2.6.1.16 | Bacteroides_acidifaciens_JCM_10556__.RAST.CDS.3760 or Bacteroides_acidifaciens_JCM_10556__.RAST.CDS.3761 | -
Hexosaminidase | N,N-diacetylchitobiose + H2O ⇌ 2 N-acetyl-D-glucosamine | cytosol | 3.2.1.52 | Bacteroides_acidifaciens_JCM_10556__.RAST.CDS.4776 or Bacteroides_acidifaciens_JCM_10556__.RAST.CDS.1706 or Bacteroides_acidifaciens_JCM_10556__.RAST.CDS.1712 or Bacteroides_acidifaciens_JCM_10556__.RAST.CDS.5335 or Bacteroides_acidifaciens_JCM_10556__.RAST.CDS.1705 or Bacteroides_acidifaciens_JCM_10556__.RAST.CDS.1726 or Bacteroides_acidifaciens_JCM_10556__.RAST.CDS.2234 or Bacteroides_acidifaciens_JCM_10556__.RAST.CDS.583 or Bacteroides_acidifaciens_JCM_10556__.RAST.CDS.4775 or Bacteroides_acidifaciens_JCM_10556__.RAST.CDS.2233 or Bacteroides_acidifaciens_JCM_10556__.RAST.CDS.1455 or Bacteroides_acidifaciens_JCM_10556__.RAST.CDS.817 or Bacteroides_acidifaciens_JCM_10556__.RAST.CDS.2788 | -
CMP Sialic Acid Synthase | N-acetylneuraminate + CTP → CMP-N-acetyl-beta-neuraminate(2-) + Diphosphate | cytosol | 2.7.7.43 | Bacteroides_acidifaciens_JCM_10556__.RAST.CDS.1711 | -
UDP-N-Acetylglucosamine Diphosphorylase | N-Acetyl-D-glucosamine 1-phosphate + H+ + UTP → Diphosphate + UDP-N-acetyl-alpha-D-glucosamine(2-) | cytosol | 2.7.7.23 | - | -
UDP-N-acetylglucosamine 2-epimerase | UDP-N-acetyl-alpha-D-glucosamine(2-) ⇌ UDP-N-acetyl-D-mannosamine | cytosol | 5.1.3.14 | Bacteroides_acidifaciens_JCM_10556__.RAST.CDS.1042 or Bacteroides_acidifaciens_JCM_10556__.RAST.CDS.837 | -
UDP-N-acetyl-D-mannosamine oxidoreductase | H2O + 2 NAD+ + UDP-N-acetyl-D-mannosamine → 3 H+ + 2 NADH + UDP-N-acetyl-D-mannosaminouronate | cytosol | 1.1.1.336 | Bacteroides_acidifaciens_JCM_10556__.RAST.CDS.838 | -
UDP-N-Acetylglucosamine 4-Epimerase | UDP-N-acetyl-alpha-D-glucosamine(2-) ⇌ UDP-N-acetyl-D-galactosamine(2-) | cytosol | 5.1.3.7 | Bacteroides_acidifaciens_JCM_10556__.RAST.CDS.659 or Bacteroides_acidifaciens_JCM_10556__.RAST.CDS.660 or Bacteroides_acidifaciens_JCM_10556__.RAST.CDS.3170 or Bacteroides_acidifaciens_JCM_10556__.RAST.CDS.3583 | -
UDP-N-acetylglucosamine acyltransferase | (R)-3-Hydroxytetradecanoyl-[acyl-carrier protein] + UDP-N-acetyl-alpha-D-glucosamine(2-) ⇌ acyl carrier protein + UDP-3-O-(3-hydroxytetradecanoyl)-N-acetylglucosamine | cytosol | 2.3.1.129 | Bacteroides_acidifaciens_JCM_10556__.RAST.CDS.4373 or Bacteroides_acidifaciens_JCM_10556__.RAST.CDS.5297 | -
UDP-N-acetylglucosamine 1-carboxyvinyltransferase (EC 2.5.1.7) | Phosphoenolpyruvate + UDP-N-acetyl-alpha-D-glucosamine(2-) ⇌ phosphate + UDP-N-acetyl-3-O-(1-carboxyvinyl)-D-glucosamine | cytosol | 2.5.1.7 | Bacteroides_acidifaciens_JCM_10556__.RAST.CDS.4143 | -

Subsystem: Aminosugar metabolism